Metabolic pathways - Allobosea sp. NBC_00550 (part 3 of 5)
KEGG pathway bow01100
Organism: Allobosea sp. NBC_00550 (Prokaryotes > Bacteria > Alphaproteobacteria > Allobosea)
The steps and any description are KEGG's general ones. This genome's genes are matched to them by orthology.
Only part of this genome's gene assignments is listed here.

[Pimeloyl-ACP biosynthesis, BioC-BioH pathway, malonyl-ACP => pimeloyl-ACP (module M00572, partly present)]
6. Glutaryl-[acp] methyl ester <=> 3-Ketopimeloyl-[acp] methyl ester. Glutaryl-[acp] methyl ester + Malonyl-[acyl-carrier protein] <=> 3-Ketopimeloyl-[acp] methyl ester + CO2 + Acyl-carrier protein (R10119, EC 2.3.1.179, 2.3.1.41). Catalysed by 3-oxoacyl-[acyl-carrier-protein] synthase I: fabB; 3-oxoacyl-[acyl-carrier-protein] synthase II: NWE53_18725, fabF.
7. 3-Ketopimeloyl-[acp] methyl ester <=> 3-Hydroxypimeloyl-[acp] methyl ester. 3-Ketopimeloyl-[acp] methyl ester + NADPH + H+ <=> 3-Hydroxypimeloyl-[acp] methyl ester + NADP+ (R10120, EC 1.1.1.100). Catalysed by 3-oxoacyl-[acyl-carrier protein] reductase: NWE53_18730.
8. 3-Hydroxypimeloyl-[acp] methyl ester <=> Enoylpimeloyl-[acp] methyl ester. Reaction R10121.
9. Enoylpimeloyl-[acp] methyl ester <=> Pimeloyl-[acyl-carrier protein] methyl ester. Enoylpimeloyl-[acp] methyl ester + NADPH + H+ <=> Pimeloyl-[acyl-carrier protein] methyl ester + NADP+ (R10122, EC 1.3.1.10). Catalysed by enoyl-[acyl-carrier protein] reductase I: fabI.
10. Pimeloyl-[acyl-carrier protein] methyl ester <=> Pimeloyl-[acyl-carrier protein]. Reaction R09725.

[Siroheme biosynthesis, glutamyl-tRNA => siroheme (module M00846, partly present)]
1. L-Glutamyl-tRNA(Glu) <=> (S)-4-Amino-5-oxopentanoate. Reaction R04109.
2. (S)-4-Amino-5-oxopentanoate <=> 5-Aminolevulinate. Reaction R02272.
3. 5-Aminolevulinate <=> Porphobilinogen. Reaction R00036 (hemB), as in step 4 of module M00121.
4. Porphobilinogen <=> Hydroxymethylbilane. Reaction R00084 (hemC), as in step 5 of module M00121.
5. Hydroxymethylbilane <=> Uroporphyrinogen III. Reaction R03165.
6. Uroporphyrinogen III <=> Precorrin 2. 2 S-Adenosyl-L-methionine + Uroporphyrinogen III <=> 2 S-Adenosyl-L-homocysteine + Precorrin 2 (R03194, EC 2.1.1.107). Catalysed by uroporphyrin-III C-methyltransferase / precorrin-2 dehydrogenase / sirohydrochlorin ferrochelatase: cysG (NWE53_06370).
7. Precorrin 2 <=> Sirohydrochlorin. Precorrin 2 + NAD+ <=> Sirohydrochlorin + NADH + H+ (R03947, EC 1.3.1.76). Catalysed by uroporphyrin-III C-methyltransferase / precorrin-2 dehydrogenase / sirohydrochlorin ferrochelatase: cysG.
8. Sirohydrochlorin <=> Siroheme. Siroheme + 2 H+ <=> Fe2+ + Sirohydrochlorin (R02864, EC 4.99.1.4). Catalysed by uroporphyrin-III C-methyltransferase / precorrin-2 dehydrogenase / sirohydrochlorin ferrochelatase: cysG.

[Pyrimidine degradation, uracil => beta-alanine, thymine => 3-aminoisobutanoate (module M00046, partly present)]
1. Uracil <=> 5,6-Dihydrouracil. Reaction R00978 or R00977.
2. 5,6-Dihydrouracil <=> 3-Ureidopropionate. 5,6-Dihydrouracil + H2O <=> 3-Ureidopropionate (R02269, EC 3.5.2.2). Catalysed by dihydropyrimidinase: hydA (NWE53_04010), hydA (NWE53_13120), hydA (NWE53_17085).
3. 3-Ureidopropionate <=> beta-Alanine. 3-Ureidopropionate + H2O <=> beta-Alanine + CO2 + Ammonia (R00905, EC 3.5.1.6). Catalysed by beta-ureidopropionase / N-carbamoyl-L-amino-acid hydrolase: NWE53_00295.
4. New starting compound: Thymine <=> (R)-5,6-Dihydrothymine. Reaction R01415 or R11026.
5. (R)-5,6-Dihydrothymine <=> (R)-3-Ureidoisobutyrate. (R)-5,6-Dihydrothymine + H2O <=> (R)-3-Ureidoisobutyrate (R03055, EC 3.5.2.2). Catalysed by dihydropyrimidinase: hydA.
6. (R)-3-Ureidoisobutyrate <=> (R)-3-Amino-2-methylpropanoate. (R)-3-Ureidoisobutyrate + H2O <=> (R)-3-Amino-2-methylpropanoate + CO2 + Ammonia (R04666, EC 3.5.1.6). Catalysed by beta-ureidopropionase / N-carbamoyl-L-amino-acid hydrolase: NWE53_00295.

[Deoxyribonucleotide biosynthesis, ADP/GDP/CDP/UDP => dATP/dGTP/dCTP/dUTP (module M00053, partly present)]
1. ADP <=> dADP. Reaction R02017.
2. dADP <=> dATP. ATP + dADP <=> ADP + dATP (R01137, EC 2.7.4.6). Catalysed by nucleoside-diphosphate kinase: ndk.
3. New starting compound: GDP <=> dGDP. Reaction R02019.
4. dGDP <=> dGTP. ATP + dGDP <=> ADP + dGTP (R01857, EC 2.7.4.6). Catalysed by nucleoside-diphosphate kinase: ndk.
5. New starting compound: CDP <=> dCDP. Reaction R02024.
6. dCDP <=> dCTP. ATP + dCDP <=> ADP + dCTP (R02326, EC 2.7.4.6). Catalysed by nucleoside-diphosphate kinase: ndk.
7. New starting compound: UDP <=> dUDP. Reaction R02018.
8. dUDP <=> dUTP. Reaction R02331 (ndk), as in step 2 of module M00938.

[Glycine cleavage system (module M00621, partly present)]
1. Glycine + Lipoylprotein <=> [Protein]-S8-aminomethyldihydrolipoyllysine + CO2 (R03425, EC 1.4.4.2). Catalysed by glycine cleavage system P protein (glycine dehydrogenase) subunit 1: gcvPA (NWE53_26260).
2. [Protein]-S8-aminomethyldihydrolipoyllysine + Tetrahydrofolate <=> Dihydrolipoylprotein + 5,10-Methylenetetrahydrofolate + Ammonia (R04125, EC 2.1.2.10). Catalysed by glycine cleavage system T protein (aminomethyltransferase): gcvT (NWE53_26250).
3. Dihydrolipoylprotein <=> Lipoylprotein. Dihydrolipoylprotein + NAD+ <=> Lipoylprotein + NADH + H+ (R03815, EC 1.8.1.4). Catalysed by dihydrolipoyl dehydrogenase: lpdA.
4. From the substrate of step 2: Glycine + Tetrahydrofolate <=> Ammonia + 5,10-Methylenetetrahydrofolate. Glycine + Tetrahydrofolate + NAD+ <=> 5,10-Methylenetetrahydrofolate + Ammonia + CO2 + NADH + H+ (R01221, EC 1.4.1.27). Catalysed by glycine cleavage system P protein (glycine dehydrogenase) subunit 1: gcvPA; dihydrolipoyl dehydrogenase: lpdA; glycine cleavage system T protein (aminomethyltransferase): gcvT; glycine cleavage system H protein: gcvH (NWE53_26255).

[GABA (gamma-Aminobutyrate) shunt (module M00027, partly present)]
1. L-Glutamate <=> 4-Aminobutanoate. Reaction R00261.
2. 4-Aminobutanoate <=> Succinate semialdehyde. 4-Aminobutanoate + 2-Oxoglutarate <=> Succinate semialdehyde + L-Glutamate (R01648, EC 2.6.1.19). Catalysed by 4-aminobutyrate aminotransferase / (S)-3-amino-2-methylpropionate transaminase / 5-aminovalerate transaminase: gabT (NWE53_05355).
3. Succinate semialdehyde <=> Succinate. Succinate semialdehyde + NAD+ + H2O <=> Succinate + NADH + H+ (R00713, EC 1.2.1.16). Catalysed by succinate-semialdehyde dehydrogenase / glutarate-semialdehyde dehydrogenase: NWE53_28355. Alternatively: Succinate semialdehyde + NADP+ + H2O <=> Succinate + NADPH + H+ (R00714, EC 1.2.1.16, 1.2.1.79). Catalysed by succinate-semialdehyde dehydrogenase / glutarate-semialdehyde dehydrogenase: NWE53_28355.

[Methionine degradation (module M00035, partly present)]
1. L-Methionine <=> S-Adenosyl-L-methionine. Orthophosphate + Diphosphate + S-Adenosyl-L-methionine <=> ATP + L-Methionine + H2O (R00177, EC 2.5.1.6). Catalysed by S-adenosylmethionine synthetase: metK (NWE53_19230).
2. S-Adenosyl-L-methionine <=> S-Adenosyl-L-homocysteine. S-Adenosyl-L-methionine + DNA cytosine <=> S-Adenosyl-L-homocysteine + 5-Methylcytosine in DNA (R04858, EC 2.1.1.37). Catalysed by DNA (cytosine-5)-methyltransferase 1: NWE53_05890.
3. S-Adenosyl-L-homocysteine <=> L-Homocysteine. S-Adenosyl-L-homocysteine + H2O <=> Adenosine + L-Homocysteine (R00192, EC 3.13.2.1). Catalysed by adenosylhomocysteinase: ahcY (NWE53_23205).
4. L-Serine + L-Homocysteine <=> L-Cystathionine. Reaction R01290.

[Guanine ribonucleotide biosynthesis, IMP => GDP,GTP (module M00050, partly present)]
1. IMP <=> Xanthosine 5'-phosphate. IMP + NAD+ + H2O <=> Xanthosine 5'-phosphate + NADH + H+ (R01130, EC 1.1.1.205). Catalysed by IMP dehydrogenase: guaB (NWE53_04645).
2. Xanthosine 5'-phosphate <=> GMP. Reaction R01230 or R01231.
3. GMP <=> GDP. ATP + GMP <=> ADP + GDP (R00332, EC 2.7.4.8). Catalysed by guanylate kinase: gmk (NWE53_06725).
4. GDP <=> GTP. ATP + GDP <=> ADP + GTP (R00330, EC 2.7.4.6). Catalysed by nucleoside-diphosphate kinase: ndk.

[Glucuronate degradation, glucuronate => pyruvate + glyceraldehyde-3P (module M00061, partly present)]
1. D-Glucuronate <=> D-Fructuronate (R01482, EC 5.3.1.12). Catalysed by glucuronate isomerase: uxaC (NWE53_21730).
2. D-Fructuronate <=> D-Mannonate. Reaction R02454.
3. D-Mannonate <=> 2-Dehydro-3-deoxy-D-gluconate. D-Mannonate <=> 2-Dehydro-3-deoxy-D-gluconate + H2O (R05606, EC 4.2.1.8). Catalysed by mannonate dehydratase: uxuA (NWE53_00895).
4. 2-Dehydro-3-deoxy-D-gluconate <=> 2-Dehydro-3-deoxy-6-phospho-D-gluconate. Reaction R01541.
5. 2-Dehydro-3-deoxy-6-phospho-D-gluconate <=> Pyruvate + D-Glyceraldehyde 3-phosphate. 2-Dehydro-3-deoxy-6-phospho-D-gluconate <=> D-Glyceraldehyde 3-phosphate + Pyruvate (R05605, EC 4.1.2.14). Catalysed by 2-dehydro-3-deoxyphosphogluconate aldolase / (4S)-4-hydroxy-2-oxoglutarate aldolase: eda (NWE53_25790), eda (NWE53_28395).

[Pantothenate biosynthesis, valine/L-aspartate => pantothenate (module M00119, partly present)]
1. L-Valine <=> 3-Methyl-2-oxobutanoic acid. Reaction R01214 (NWE53_11050), as in step 5 of module M00019.
2. 3-Methyl-2-oxobutanoic acid <=> 2-Dehydropantoate. 5,10-Methylenetetrahydrofolate + 3-Methyl-2-oxobutanoic acid + H2O <=> Tetrahydrofolate + 2-Dehydropantoate (R01226, EC 2.1.2.11). Catalysed by 3-methyl-2-oxobutanoate hydroxymethyltransferase: panB (NWE53_03450).
3. 2-Dehydropantoate <=> (R)-Pantoate. Reaction R02472.
4. New starting compound: L-Aspartate <=> beta-Alanine. Reaction R00489.
5. (R)-Pantoate + beta-Alanine <=> Pantothenate. ATP + (R)-Pantoate + beta-Alanine <=> AMP + Diphosphate + Pantothenate (R02473, EC 6.3.2.1). Catalysed by pantoate--beta-alanine ligase: panC (NWE53_07420).

[Isoleucine biosynthesis, pyruvate => 2-oxobutanoate (module M00535, partly present)]
1. Pyruvate <=> (R)-2-Methylmalate. Reaction R07399.
2. (R)-2-Methylmalate <=> 2-Methylmaleate. (R)-2-Methylmalate <=> 2-Methylmaleate + H2O (R03896, EC 4.2.1.35). Catalysed by 3-isopropylmalate/(R)-2-methylmalate dehydratase large subunit: leuC; 3-isopropylmalate/(R)-2-methylmalate dehydratase small subunit: leuD.
3. 2-Methylmaleate <=> D-erythro-3-Methylmalate. 2-Methylmaleate + H2O <=> D-erythro-3-Methylmalate (R03898, EC 4.2.1.35). Catalysed by 3-isopropylmalate/(R)-2-methylmalate dehydratase large subunit: leuC; 3-isopropylmalate/(R)-2-methylmalate dehydratase small subunit: leuD.
4. D-erythro-3-Methylmalate <=> 2-Oxobutanoate. 2-Oxobutanoate + CO2 + NADH + H+ <=> D-erythro-3-Methylmalate + NAD+ (R00994, EC 1.1.1.85). Catalysed by 3-isopropylmalate dehydrogenase: leuB.

[Trehalose biosynthesis, D-glucose-1P => trehalose (module M00565, partly present)]
1. D-Glucose 1-phosphate <=> ADP-glucose. Reaction R00948.
2. ADP-glucose <=> Amylose. ADP-glucose + Amylose <=> ADP + Amylose (R02421, EC 2.4.1.21). Catalysed by starch synthase: glgA (NWE53_01890).
3. Amylose <=> Starch (R02110, EC 2.4.1.18). Catalysed by 1,4-alpha-glucan branching enzyme: glgB (NWE53_01880).
4. Starch <=> Maltodextrin. Starch + n H2O <=> (n+1) Maltodextrin (R11261, EC 3.2.1.68). Catalysed by isoamylase: glgX (NWE53_01895).
5. Maltodextrin <=> 1-alpha-D-[(1->4)-alpha-D-Glucosyl](n-1)-alpha-D-glucopyranoside. Reaction R01824.
6. 1-alpha-D-[(1->4)-alpha-D-Glucosyl](n-1)-alpha-D-glucopyranoside <=> alpha,alpha-Trehalose. Reaction R11256.

[Guanine ribonucleotide degradation, GMP => Urate (module M00959, partly present)]
1. GMP <=> Guanosine. Reaction R01227.
2. Guanosine <=> Guanine. Guanosine + Orthophosphate <=> Guanine + alpha-D-Ribose 1-phosphate (R02147, EC 2.4.2.1). Catalysed by purine-nucleoside/S-methyl-5'-thioadenosine phosphorylase / adenosine deaminase: pgeF (NWE53_11005).
3. Guanine <=> Xanthine. Guanine + H2O <=> Xanthine + Ammonia (R01676, EC 3.5.4.3). Catalysed by guanine deaminase: guaD (NWE53_00535).
4. Xanthine <=> Urate. Xanthine + NAD+ + H2O <=> Urate + NADH + H+ (R02103, EC 1.17.1.4). Catalysed by xanthine dehydrogenase large subunit: xdhB (NWE53_00525); xanthine dehydrogenase YagT iron-sulfur-binding subunit: NWE53_15170.

[Thiamine biosynthesis, archaea, AIR (+ NAD+) => TMP/TPP (module M00896, partly present)]
1. Glycine + NAD+ <=> ADP-5-ethyl-4-methylthiazole-2-carboxylate. Reaction R12026.
2. ADP-5-ethyl-4-methylthiazole-2-carboxylate <=> 2-(2-Carboxy-4-methylthiazol-5-yl)ethyl phosphate. Reaction R10711.
3. New starting compound: Aminoimidazole ribotide <=> 4-Amino-2-methyl-5-(phosphooxymethyl)pyrimidine. Aminoimidazole ribotide + S-Adenosyl-L-methionine <=> 4-Amino-2-methyl-5-(phosphooxymethyl)pyrimidine + 5'-Deoxyadenosine + L-Methionine + Formate + CO (R03472, EC 4.1.99.17). Catalysed by phosphomethylpyrimidine synthase: thiC (NWE53_20630).
4. 4-Amino-2-methyl-5-(phosphooxymethyl)pyrimidine <=> 4-Amino-5-hydroxymethyl-2-methylpyrimidine diphosphate. Reaction R04509 (thiD), as in step 3 of module M00899.
5. 4-Amino-5-hydroxymethyl-2-methylpyrimidine diphosphate + 2-(2-Carboxy-4-methylthiazol-5-yl)ethyl phosphate <=> Thiamin monophosphate. Reaction R10712.
6. Thiamin monophosphate <=> Thiamin diphosphate. ATP + Thiamin monophosphate <=> ADP + Thiamin diphosphate (R00617, EC 2.7.4.16). Catalysed by thiamine-monophosphate kinase: thiL (NWE53_02545).

[Ornithine-ammonia cycle (module M00978, partly present)]
1. Ammonia <=> L-Glutamine. ATP + L-Glutamate + Ammonia <=> ADP + Orthophosphate + L-Glutamine (R00253, EC 6.3.1.2). Catalysed by glutamine synthetase: glnA (NWE53_04905).
2. L-Glutamine <=> Carbamoyl phosphate. 2 ATP + L-Glutamine + HCO3- + H2O <=> 2 ADP + Orthophosphate + L-Glutamate + Carbamoyl phosphate (R00575, EC 6.3.5.5). Catalysed by carbamoyl-phosphate synthase large subunit: carB (NWE53_10575); carbamoyl-phosphate synthase small subunit: carA (NWE53_10500).
3. Carbamoyl phosphate <=> L-Citrulline. Carbamoyl phosphate + L-Ornithine <=> Orthophosphate + L-Citrulline (R01398, EC 2.1.3.3). Catalysed by ornithine carbamoyltransferase: argF (NWE53_19370).
4. L-Citrulline <=> N-(L-Arginino)succinate. Reaction R01954.
5. N-(L-Arginino)succinate <=> L-Arginine. Reaction R01086.
6. L-Arginine <=> CO2 + Ammonia. Reaction R13308.

[Propanoyl-CoA metabolism, propanoyl-CoA => succinyl-CoA (module M00741, partly present)]
1. Propanoyl-CoA <=> (S)-Methylmalonyl-CoA. Reaction R01859.
2. (S)-Methylmalonyl-CoA <=> (R)-Methylmalonyl-CoA. (R)-Methylmalonyl-CoA <=> (S)-Methylmalonyl-CoA (R02765, EC 5.1.99.1). Catalysed by methylmalonyl-CoA/ethylmalonyl-CoA epimerase: mce (NWE53_06860).
3. (R)-Methylmalonyl-CoA <=> Succinyl-CoA (R00833, EC 5.4.99.2). Catalysed by methylmalonyl-CoA mutase: scpA (NWE53_00640), NWE53_00650.

[Galactose degradation, Leloir pathway, galactose => alpha-D-glucose-1P (module M00632, partly present)]
1. D-Galactose <=> alpha-D-Galactose (R10619, EC 5.1.3.3). Catalysed by aldose 1-epimerase: NWE53_28345.
2. alpha-D-Galactose <=> alpha-D-Galactose 1-phosphate. Reaction R01092.
3. alpha-D-Galactose 1-phosphate + UDP-glucose <=> UDP-alpha-D-galactose + D-Glucose 1-phosphate. Reaction R00955.
4. UDP-alpha-D-galactose <=> UDP-glucose. UDP-glucose <=> UDP-alpha-D-galactose (R00291, EC 5.1.3.2). Catalysed by UDP-glucose 4-epimerase: NWE53_19515.

[Dissimilatory nitrate reduction, nitrate => ammonia (module M00530, partly present)]
1. Nitrate <=> Nitrite. Nitrite + Acceptor + H2O <=> Nitrate + Reduced acceptor (R00798, EC 1.7.99.-). Catalysed by nitrate reductase (cytochrome): napA (NWE53_00110), napA (NWE53_23705); nitrate reductase (cytochrome), electron transfer subunit: NWE53_00105. Alternatively: 2 Ferrocytochrome + Nitrate <=> 2 Ferricytochrome + Nitrite + H2O (R03071, EC 1.9.6.1). Catalysed by nitrate reductase (cytochrome): napA.
2. Nitrite <=> Ammonia. Reaction R00787 or R05712.

[UDP-MurNAc biosynthesis, anhMurNAc => UDP-MurNAc (module M00996, partly present)]
1. 1,6-Anhydro-N-acetyl-beta-muramate <=> N-Acetylmuramic acid 6-phosphate. Reaction R12755.
2. N-Acetylmuramic acid 6-phosphate <=> N-Acetylmuramate. Reaction R11785.
3. N-Acetylmuramate <=> N-Acetylmuramic acid alpha-1-phosphate. N-Acetylmuramate + ATP <=> N-Acetylmuramic acid alpha-1-phosphate + ADP (R11024, EC 2.7.1.221). Catalysed by N-acetylmuramate 1-kinase: tsaE (NWE53_23215).
4. N-Acetylmuramic acid alpha-1-phosphate <=> UDP-N-acetylmuramate. N-Acetylmuramic acid alpha-1-phosphate + UTP <=> UDP-N-acetylmuramate + Diphosphate (R11025, EC 2.7.7.99). Catalysed by N-acetyl-alpha-D-muramate 1-phosphate uridylyltransferase: NWE53_19490, NWE53_23220.

[Further reactions]
Acetyl-CoA <=> Malonyl-CoA. ATP + Acetyl-CoA + HCO3- <=> ADP + Orthophosphate + Malonyl-CoA (R00742, EC 6.4.1.2). Catalysed by acetyl-CoA carboxylase, biotin carboxylase subunit: accC (NWE53_04705); acetyl-CoA carboxylase carboxyl transferase subunit beta: accD (NWE53_02895), accD (NWE53_20895); acetyl-CoA carboxylase biotin carboxyl carrier protein: accB (NWE53_04710).
3-Hydroxypropionyl-CoA <=> Propenoyl-CoA. 3-Hydroxypropionyl-CoA <=> Propenoyl-CoA + H2O (R03045, EC 4.2.1.17). Catalysed by 3-hydroxyacyl-CoA dehydrogenase / enoyl-CoA hydratase / 3-hydroxybutyryl-CoA epimerase: NWE53_25885.
Malonyl-CoA + Acyl-carrier protein <=> Malonyl-[acyl-carrier protein]. Malonyl-CoA + Acyl-carrier protein <=> CoA + Malonyl-[acyl-carrier protein] (R01626, EC 2.3.1.39). Catalysed by [acyl-carrier-protein] S-malonyltransferase: fabD (NWE53_06755).
2-Hydroxymuconate <=> gamma-Oxalocrotonate (R03966, EC 5.3.2.6). Catalysed by 4-oxalocrotonate tautomerase: NWE53_23380.
2-Hydroxy-5-methyl-cis,cis-muconate <=> 2-Oxo-5-methyl-cis-muconate (R05389, EC 5.3.2.6). Catalysed by 4-oxalocrotonate tautomerase: NWE53_23380.
Acetoacetyl-CoA <=> (R)-3-Hydroxybutanoyl-CoA. (R)-3-Hydroxybutanoyl-CoA + NADP+ <=> Acetoacetyl-CoA + NADPH + H+ (R01977, EC 1.1.1.36). Catalysed by acetoacetyl-CoA reductase: phbB (NWE53_14330).
Crotonoyl-CoA <=> (2S)-Ethylmalonyl-CoA. (2S)-Ethylmalonyl-CoA + NADP+ <=> Crotonoyl-CoA + CO2 + NADPH + H+ (R09291, EC 1.3.1.85). Catalysed by crotonyl-CoA carboxylase/reductase: ccrA (NWE53_02165).
(2S)-Ethylmalonyl-CoA <=> (2R)-Ethylmalonyl-CoA (R09979, EC 5.1.99.1). Catalysed by methylmalonyl-CoA/ethylmalonyl-CoA epimerase: mce.
2-Oxoglutarate <=> L-Glutamate. L-Glutamate + NADP+ + H2O <=> 2-Oxoglutarate + Ammonia + NADPH + H+ (R00248, EC 1.4.1.13). Catalysed by glutamate synthase (NADPH) large chain: gltB (NWE53_14485).
7,8-Dihydroneopterin <=> 6-(Hydroxymethyl)-7,8-dihydropterin. 7,8-Dihydroneopterin <=> Glycolaldehyde + 6-(Hydroxymethyl)-7,8-dihydropterin (R03504, EC 4.1.2.25). Catalysed by 7,8-dihydroneopterin aldolase/epimerase/oxygenase: folB (NWE53_13300).
6-(Hydroxymethyl)-7,8-dihydropterin <=> 6-Hydroxymethyl-7,8-dihydropterin diphosphate. ATP + 6-(Hydroxymethyl)-7,8-dihydropterin <=> AMP + 6-Hydroxymethyl-7,8-dihydropterin diphosphate (R03503, EC 2.7.6.3). Catalysed by 2-amino-4-hydroxy-6-hydroxymethyldihydropteridine diphosphokinase: folK (NWE53_13305).
6-(Hydroxymethyl)-7,8-dihydropterin <=> Dihydropteroate. 6-(Hydroxymethyl)-7,8-dihydropterin + 4-Aminobenzoate <=> Dihydropteroate + H2O (R03066, EC 2.5.1.15). Catalysed by dihydropteroate synthase: folP (NWE53_13295).
6-Hydroxymethyl-7,8-dihydropterin diphosphate <=> Dihydropteroate. 6-Hydroxymethyl-7,8-dihydropterin diphosphate + 4-Aminobenzoate <=> Diphosphate + Dihydropteroate (R03067, EC 2.5.1.15). Catalysed by dihydropteroate synthase: folP.
5'-Methylthioadenosine <=> S-Methyl-5-thio-D-ribose 1-phosphate. 5'-Methylthioadenosine + Orthophosphate <=> Adenine + S-Methyl-5-thio-D-ribose 1-phosphate (R01402, EC 2.4.2.28). Catalysed by purine-nucleoside/S-methyl-5'-thioadenosine phosphorylase / adenosine deaminase: pgeF.
S-Methyl-5-thio-D-ribose 1-phosphate <=> S-Methyl-5-thio-D-ribulose 1-phosphate (R04420, EC 5.3.1.23). Catalysed by methylthioribose-1-phosphate isomerase: mtnA (NWE53_11180).
Cobalt-sirohydrochlorin <=> Cobalt-factor III. Cobalt-sirohydrochlorin + S-Adenosyl-L-methionine <=> Cobalt-factor III + S-Adenosyl-L-homocysteine (R05808, EC 2.1.1.151). Catalysed by precorrin-2/cobalt-factor-2 C20-methyltransferase: NWE53_22605.
Cobalt-factor III <=> Cobalt-precorrin 4. S-Adenosyl-L-methionine + Cobalt-factor III + Reduced acceptor <=> S-Adenosyl-L-homocysteine + Cobalt-precorrin 4 + Acceptor (R11580, EC 2.1.1.272). Catalysed by precorrin-3B C17-methyltransferase / cobalt-factor III methyltransferase: cobJ (NWE53_22600).
Cobalt-precorrin 4 <=> Cobalt-precorrin 5A. Cobalt-precorrin 4 + S-Adenosyl-L-methionine <=> Cobalt-precorrin 5A + S-Adenosyl-L-homocysteine (R05810, EC 2.1.1.271). Catalysed by precorrin-4/cobalt-precorrin-4 C11-methyltransferase: cobM (NWE53_22580).
Cobalt-dihydro-precorrin 6 <=> Cobalt-precorrin 7. Cobalt-dihydro-precorrin 6 + S-Adenosyl-L-methionine <=> Cobalt-precorrin 7 + S-Adenosyl-L-homocysteine + CO2 (R07774, EC 2.1.1.196). Catalysed by precorrin-6B C5,15-methyltransferase / cobalt-precorrin-6B C5,C15-methyltransferase: cbiE (NWE53_22590).
Cobalt-precorrin 7 <=> Cobalt-precorrin 8. Cobalt-precorrin 7 + S-Adenosyl-L-methionine <=> Cobalt-precorrin 8 + S-Adenosyl-L-homocysteine (R07775, EC 2.1.1.289). Catalysed by precorrin-6B C5,15-methyltransferase / cobalt-precorrin-6B C5,C15-methyltransferase: cbiE.
Geranylgeranyl diphosphate <=> Prephytoene diphosphate. 2 Geranylgeranyl diphosphate <=> Diphosphate + Prephytoene diphosphate (R02065, EC 2.5.1.32). Catalysed by 15-cis-phytoene synthase: NWE53_07245.
Prephytoene diphosphate <=> 15-cis-Phytoene. Prephytoene diphosphate <=> Diphosphate + 15-cis-Phytoene (R04218, EC 2.5.1.32). Catalysed by 15-cis-phytoene synthase: NWE53_07245.
Phosphoenolpyruvate <=> Pyruvate. ATP + Pyruvate <=> ADP + Phosphoenolpyruvate (R00200, EC 2.7.1.40). Catalysed by pyruvate kinase: pyk (NWE53_16165).
(5S,6S)-6-Amino-5-hydroxycyclohexa-1,3-diene-1-carboxylate <=> (1R,6S)-6-Amino-5-oxocyclohex-2-ene-1-carboxylate (R09707, EC 5.3.3.17). Catalysed by trans-2,3-dihydro-3-hydroxyanthranilate isomerase: NWE53_04830, NWE53_09575.
5-Aminopentanoate <=> 5-Oxopentanoate. 5-Aminopentanoate + 2-Oxoglutarate <=> 5-Oxopentanoate + L-Glutamate (R02274, EC 2.6.1.48). Catalysed by 4-aminobutyrate aminotransferase / (S)-3-amino-2-methylpropionate transaminase / 5-aminovalerate transaminase: gabT.
5-Oxopentanoate <=> Glutarate. 5-Oxopentanoate + NAD+ + H2O <=> Glutarate + NADH + H+ (R02401, EC 1.2.1.20). Catalysed by succinate-semialdehyde dehydrogenase / glutarate-semialdehyde dehydrogenase: NWE53_28355.
L-Lysine <=> D-Lysine (R00460, EC 5.1.1.10). Catalysed by amino-acid racemase: NWE53_09685.
Precorrin 2 <=> Precorrin 3A. S-Adenosyl-L-methionine + Precorrin 2 <=> S-Adenosyl-L-homocysteine + Precorrin 3A + H+ (R03948, EC 2.1.1.130). Catalysed by precorrin-2/cobalt-factor-2 C20-methyltransferase: NWE53_22605.
Precorrin 3B <=> Precorrin 4. S-Adenosyl-L-methionine + Precorrin 3B <=> S-Adenosyl-L-homocysteine + Precorrin 4 (R05180, EC 2.1.1.131). Catalysed by precorrin-3B C17-methyltransferase / cobalt-factor III methyltransferase: cobJ.
Precorrin 4 <=> Precorrin 5. S-Adenosyl-L-methionine + Precorrin 4 <=> S-Adenosyl-L-homocysteine + Precorrin 5 (R05181, EC 2.1.1.133). Catalysed by precorrin-4/cobalt-precorrin-4 C11-methyltransferase: cobM.
Precorrin 5 <=> Precorrin 6X. Precorrin 6X + Acetate + S-Adenosyl-L-homocysteine <=> Precorrin 5 + S-Adenosyl-L-methionine + H2O (R05219, EC 2.1.1.152). Catalysed by precorrin-6A synthase: cobF (NWE53_22505).
Precorrin 6Y <=> Precorrin 8X. 2 S-Adenosyl-L-methionine + Precorrin 6Y <=> 2 S-Adenosyl-L-homocysteine + Precorrin 8X + CO2 (R05149, EC 2.1.1.132). Catalysed by precorrin-6B C5,15-methyltransferase / cobalt-precorrin-6B C5,C15-methyltransferase: cbiE.
Hydrogenobyrinate a,c diamide <=> Cob(II)yrinate a,c diamide. Hydrogenobyrinate a,c diamide + Cobalt ion + ATP + H2O <=> Cob(II)yrinate a,c diamide + Orthophosphate + ADP + H+ (R05227, EC 6.6.1.2). Catalysed by cobaltochelatase CobS: cobS (NWE53_14990); cobaltochelatase CobT: cobT (NWE53_14975).
L-Serine <=> Hydroxypyruvate. L-Serine + Glyoxylate <=> Hydroxypyruvate + Glycine (R00588, EC 2.6.1.45). Catalysed by alanine-glyoxylate transaminase / serine-glyoxylate transaminase / serine-pyruvate transaminase: NWE53_03355.
Hydroxypyruvate <=> D-Glycerate. D-Glycerate + NAD+ <=> Hydroxypyruvate + NADH + H+ (R01388, EC 1.1.1.81). Catalysed by glyoxylate/hydroxypyruvate reductase: NWE53_12100, NWE53_19995.
Glycolate + Oxygen <=> Glyoxylate + Hydrogen peroxide (R00475, EC 1.1.3.15). Catalysed by glycolate dehydrogenase FAD-linked subunit: NWE53_26985; glycolate dehydrogenase FAD-binding subunit: glcE (NWE53_26995); glycolate dehydrogenase iron-sulfur subunit: glcF (NWE53_27005).
Glyoxylate + L-Glutamate <=> 2-Oxoglutarate + Glycine. Glycine + 2-Oxoglutarate <=> Glyoxylate + L-Glutamate (R00372, EC 2.6.1.44). Catalysed by alanine-glyoxylate transaminase / serine-glyoxylate transaminase / serine-pyruvate transaminase: NWE53_03355.
Glyoxylate <=> Glycine. L-Alanine + Glyoxylate <=> Pyruvate + Glycine (R00369, EC 2.6.1.44). Catalysed by alanine-glyoxylate transaminase / serine-glyoxylate transaminase / serine-pyruvate transaminase: NWE53_03355.
Hydroxypyruvate <=> D-Glycerate. D-Glycerate + NADP+ <=> Hydroxypyruvate + NADPH + H+ (R01392, EC 1.1.1.79, 1.1.1.81). Catalysed by glyoxylate/hydroxypyruvate reductase: NWE53_12100, NWE53_19995.
alpha-D-Ribose 1-phosphate <=> D-Ribose 1,5-bisphosphate. alpha-D-Ribose 1-phosphate + ATP <=> D-Ribose 1,5-bisphosphate + ADP (R13089, EC 2.7.1.239). Catalysed by alpha-D-ribose-1-phosphate 5-kinase (ATP): NWE53_13020.
GTP <=> 2,5-Diamino-6-(5-phospho-D-ribosylamino)pyrimidin-4(3H)-one. GTP + 4 H2O <=> Formate + 2,5-Diamino-6-(5-phospho-D-ribosylamino)pyrimidin-4(3H)-one + 2 Orthophosphate (R00425, EC 3.5.4.25). Catalysed by GTP cyclohydrolase II: ribA (NWE53_11630); 3,4-dihydroxy 2-butanone 4-phosphate synthase / GTP cyclohydrolase II: ribB (NWE53_13275).
2,5-Diamino-6-(5-phospho-D-ribosylamino)pyrimidin-4(3H)-one <=> 5-Amino-6-(5'-phosphoribosylamino)uracil. 2,5-Diamino-6-(5-phospho-D-ribosylamino)pyrimidin-4(3H)-one + H2O <=> 5-Amino-6-(5'-phosphoribosylamino)uracil + Ammonia (R03459, EC 3.5.4.26). Catalysed by diaminohydroxyphosphoribosylaminopyrimidine deaminase / 5-amino-6-(5-phosphoribosylamino)uracil reductase: ribD (NWE53_02525).
5-Amino-6-(5'-phosphoribosylamino)uracil <=> 5-Amino-6-(5'-phospho-D-ribitylamino)uracil. 5-Amino-6-(5'-phospho-D-ribitylamino)uracil + NADP+ <=> 5-Amino-6-(5'-phosphoribosylamino)uracil + NADPH + H+ (R03458, EC 1.1.1.193). Catalysed by diaminohydroxyphosphoribosylaminopyrimidine deaminase / 5-amino-6-(5-phosphoribosylamino)uracil reductase: ribD.
D-Ribulose 5-phosphate <=> L-3,4-Dihydroxybutan-2-one 4-phosphate. D-Ribulose 5-phosphate <=> L-3,4-Dihydroxybutan-2-one 4-phosphate + Formate (R07281, EC 4.1.99.12). Catalysed by 3,4-dihydroxy 2-butanone 4-phosphate synthase / GTP cyclohydrolase II: ribB.
5-Amino-6-(1-D-ribitylamino)uracil + L-3,4-Dihydroxybutan-2-one 4-phosphate <=> 6,7-Dimethyl-8-(D-ribityl)lumazine. 5-Amino-6-(1-D-ribitylamino)uracil + L-3,4-Dihydroxybutan-2-one 4-phosphate <=> 6,7-Dimethyl-8-(D-ribityl)lumazine + 2 H2O + Orthophosphate (R04457, EC 2.5.1.78). Catalysed by 6,7-dimethyl-8-ribityllumazine synthase: ribH (NWE53_02535).
Demethylmenaquinol <=> Menaquinol. Demethylmenaquinol + S-Adenosyl-L-methionine <=> Menaquinol + S-Adenosyl-L-homocysteine (R09736, EC 2.1.1.163). Catalysed by demethylmenaquinone methyltransferase / 2-methoxy-6-polyprenyl-1,4-benzoquinol methylase: ubiE (NWE53_20530).
4-Hydroxybenzoate + all-trans-Polyprenyl diphosphate <=> 4-Hydroxy-3-polyprenylbenzoate. all-trans-Polyprenyl diphosphate + 4-Hydroxybenzoate <=> 4-Hydroxy-3-polyprenylbenzoate + Diphosphate (R05000, EC 2.5.1.39). Catalysed by 4-hydroxybenzoate polyprenyltransferase: ubiA (NWE53_26070).
2-Polyprenyl-6-hydroxyphenol <=> 2-Polyprenyl-6-methoxyphenol. 2-Polyprenyl-6-hydroxyphenol + S-Adenosyl-L-methionine <=> 2-Polyprenyl-6-methoxyphenol + S-Adenosyl-L-homocysteine (R08769, EC 2.1.1.222). Catalysed by 2-polyprenyl-6-hydroxyphenyl methylase / 3-demethylubiquinone-9 3-methyltransferase: ubiG (NWE53_02155).
2-Methoxy-6-all-trans-polyprenyl-1,4-benzoquinol <=> 5-Methoxy-2-methyl-3-(all-trans-polyprenyl)benzene-1,4-diol. S-Adenosyl-L-methionine + 2-Methoxy-6-all-trans-polyprenyl-1,4-benzoquinol <=> S-Adenosyl-L-homocysteine + 5-Methoxy-2-methyl-3-(all-trans-polyprenyl)benzene-1,4-diol (R09737, EC 2.1.1.201). Catalysed by demethylmenaquinone methyltransferase / 2-methoxy-6-polyprenyl-1,4-benzoquinol methylase: ubiE.
3-Demethylubiquinol <=> Ubiquinol. S-Adenosyl-L-methionine + 3-Demethylubiquinol <=> S-Adenosyl-L-homocysteine + Ubiquinol (R12657, EC 2.1.1.64). Catalysed by 2-polyprenyl-6-hydroxyphenyl methylase / 3-demethylubiquinone-9 3-methyltransferase: ubiG.
L-Homoserine <=> O-Phospho-L-homoserine. ATP + L-Homoserine <=> ADP + O-Phospho-L-homoserine (R01771, EC 2.7.1.39). Catalysed by homoserine kinase type II: NWE53_26135.
L-Cystathionine <=> L-Homocysteine. L-Cystathionine + H2O <=> L-Homocysteine + Ammonia + Pyruvate (R01286, EC 4.4.1.13). Catalysed by cysteine-S-conjugate beta-lyase: metC (NWE53_03650), metC (NWE53_07015).
L-Homocysteine <=> L-Methionine. 5-Methyltetrahydrofolate + L-Homocysteine <=> Tetrahydrofolate + L-Methionine (R00946, EC 2.1.1.13). Catalysed by 5-methyltetrahydrofolate--homocysteine methyltransferase: metH (NWE53_10220).
Phenylacetic acid <=> Phenylacetyl-CoA. ATP + Phenylacetic acid + CoA <=> AMP + Diphosphate + Phenylacetyl-CoA (R02539, EC 6.2.1.30). Catalysed by phenylacetate-CoA ligase: NWE53_28485.
5-Carboxy-2-pentenoyl-CoA <=> (3S)-3-Hydroxyadipyl-CoA. 5-Carboxy-2-pentenoyl-CoA + H2O <=> (3S)-3-Hydroxyadipyl-CoA (R06942, EC 4.2.1.17). Catalysed by 3-hydroxyacyl-CoA dehydrogenase / enoyl-CoA hydratase / 3-hydroxybutyryl-CoA epimerase: NWE53_25885.
(3S)-3-Hydroxyadipyl-CoA <=> 3-Oxoadipyl-CoA. (3S)-3-Hydroxyadipyl-CoA + NAD+ <=> 3-Oxoadipyl-CoA + NADH + H+ (R06941, EC 1.1.1.157, 1.1.1.35). Catalysed by 3-hydroxybutyryl-CoA dehydrogenase: NWE53_15095; 3-hydroxyacyl-CoA dehydrogenase / enoyl-CoA hydratase / 3-hydroxybutyryl-CoA epimerase: NWE53_25885.
Coproporphyrin III <=> Fe-coproporphyrin III. Fe-coproporphyrin III + 2 H+ <=> Coproporphyrin III + Fe2+ (R11329, EC 4.99.1.9). Catalysed by protoporphyrin/coproporphyrin ferrochelatase: hemH.
L-Tryptophan <=> L-Formylkynurenine. L-Tryptophan + Oxygen <=> L-Formylkynurenine (R00678, EC 1.13.11.11). Catalysed by tryptophan 2,3-dioxygenase: kynA (NWE53_10815).
L-Formylkynurenine <=> L-Kynurenine. L-Formylkynurenine + H2O <=> Formate + L-Kynurenine (R01959, EC 3.5.1.9). Catalysed by arylformamidase: NWE53_04370.
Nicotinate D-ribonucleotide <=> Deamino-NAD+. ATP + Nicotinate D-ribonucleotide <=> Diphosphate + Deamino-NAD+ (R03005, EC 2.7.7.18). Catalysed by nicotinate-nucleotide adenylyltransferase: NWE53_21495.
Glycine <=> Iminoglycine. Glycine + Oxygen <=> Iminoglycine + Hydrogen peroxide (R07463, EC 1.4.3.19). Catalysed by glycine oxidase: thiO (NWE53_02090).
(Z)-But-2-ene-1,2,3-tricarboxylate <=> (2S,3R)-3-Hydroxybutane-1,2,3-tricarboxylate. (2S,3R)-3-Hydroxybutane-1,2,3-tricarboxylate <=> (Z)-But-2-ene-1,2,3-tricarboxylate + H2O (R04425, EC 4.2.1.99). Catalysed by aconitate hydratase A / 2-methylisocitrate dehydratase: acnA.
D-Mannose 6-phosphate <=> D-Mannose 1-phosphate (R01818, EC 5.4.2.8). Catalysed by phosphomannomutase: NWE53_11925.
GDP-mannose <=> GDP-L-galactose (R00889, EC 5.1.3.18). Catalysed by GDP-D-mannose 3', 5'-epimerase: NWE53_21130.
Oxaloacetate <=> L-Aspartate. L-Aspartate + 2-Oxoglutarate <=> Oxaloacetate + L-Glutamate (R00355, EC 2.6.1.1). Catalysed by aspartate aminotransferase: NWE53_10685.
Glycine <=> 5-Aminolevulinate. Succinyl-CoA + Glycine <=> 5-Aminolevulinate + CoA + CO2 (R00830, EC 2.3.1.37). Catalysed by 5-aminolevulinate synthase: hemA (NWE53_19275).
N-Acetyl-L-citrulline <=> L-Citrulline. N-Acetyl-L-citrulline + H2O <=> Acetate + L-Citrulline (R09107, EC 3.5.1.16). Catalysed by acetylornithine deacetylase: argE, NWE53_24910.
Indoleglycerol phosphate <=> Indole. Indoleglycerol phosphate <=> Indole + D-Glyceraldehyde 3-phosphate (R02340, EC 4.2.1.20). Catalysed by tryptophan synthase alpha chain: trpA (NWE53_20900).
